A KEGG organism pathway
Organism: Halomonas sp. SS10-MC5 (Prokaryotes > Bacteria > other Gammaproteobacteria > Halomonas)
Derived from the reference map by orthology, which does not show that the pathway is active here.

[Reaction sequence 1]
Step 1: D-Galactonate => 2-Dehydro-3-deoxy-D-galactonate. D-Galactonate <=> 2-Dehydro-3-deoxy-D-galactonate + H2O (R03033, EC 4.2.1.6). Catalysed by galactonate dehydratase: dgoD (I4484_15640).
Step 2: 2-Dehydro-3-deoxy-D-galactonate => 2-Dehydro-3-deoxy-6-phospho-D-galactonate. ATP + 2-Dehydro-3-deoxy-D-galactonate <=> ADP + 2-Dehydro-3-deoxy-6-phospho-D-galactonate (R03387, EC 2.7.1.58). Catalysed by 2-dehydro-3-deoxygalactonokinase: I4484_15635.
Step 3: 2-Dehydro-3-deoxy-6-phospho-D-galactonate => D-Glyceraldehyde 3-phosphate. 2-Dehydro-3-deoxy-6-phospho-D-galactonate <=> Pyruvate + D-Glyceraldehyde 3-phosphate (R01064, EC 4.1.2.21). Catalysed by 2-dehydro-3-deoxyphosphogalactonate aldolase: I4484_15630.
Step 4: D-Glyceraldehyde 3-phosphate => 3-Phospho-D-glyceroyl phosphate. D-Glyceraldehyde 3-phosphate + Orthophosphate + NAD+ <=> 3-Phospho-D-glyceroyl phosphate + NADH + H+ (R01061, EC 1.2.1.12). Catalysed by glyceraldehyde 3-phosphate dehydrogenase (phosphorylating): I4484_13100, gap (I4484_19785).
Step 5: 3-Phospho-D-glyceroyl phosphate => 3-Phospho-D-glycerate. ATP + 3-Phospho-D-glycerate <=> ADP + 3-Phospho-D-glyceroyl phosphate (R01512, EC 2.7.2.3). Catalysed by phosphoglycerate kinase: I4484_01940.

[Reaction sequence 2 (genes listed for only part of it)]
Step 1: D-Galactose <=> alpha-D-Galactose (R10619, EC 5.1.3.3). Catalysed by aldose 1-epimerase: I4484_06120.
Step 2: alpha-D-Galactose => alpha-D-Galactose 1-phosphate. Reaction R01092. No gene is listed for this step.
Step 3: alpha-D-Galactose 1-phosphate + UDP-glucose <=> UDP-alpha-D-galactose + D-Glucose 1-phosphate. Reaction R00955. No gene is listed for this step.
Step 4: UDP-alpha-D-galactose <=> UDP-glucose. UDP-glucose <=> UDP-alpha-D-galactose (R00291, EC 5.1.3.2). Catalysed by UDP-glucose 4-epimerase: galE (I4484_12430).

[Further reactions]
* D-Tagatose 6-phosphate <=> D-Tagatose 1,6-bisphosphate. D-Tagatose 6-phosphate + ATP <=> D-Tagatose 1,6-bisphosphate + ADP (R03236, EC 2.7.1.11). Catalysed by ATP-dependent phosphofructokinase / diphosphate-dependent phosphofructokinase: I4484_13255.
* D-Galactose => D-Galactono-1,4-lactone. D-Galactose + NAD+ <=> D-Galactono-1,4-lactone + NADH + H+ (R01094, EC 1.1.1.48). Catalysed by D-galactose 1-dehydrogenase: I4484_06110.
* D-Galactose => D-Galactono-1,4-lactone. D-Galactose + NADP+ <=> D-Galactono-1,4-lactone + NADPH + H+ (R01097, EC 1.1.1.48). Catalysed by D-galactose 1-dehydrogenase: I4484_06110.
* alpha-D-Glucose <=> alpha-D-Glucose 6-phosphate. ATP + alpha-D-Glucose <=> ADP + alpha-D-Glucose 6-phosphate (R01786, EC 2.7.1.2). Catalysed by glucokinase: glk (I4484_15570).
* Sucrose => D-Glucose + D-Fructose. Sucrose + H2O <=> D-Fructose + D-Glucose (R00801, EC 3.2.1.20). Catalysed by alpha-glucosidase: I4484_15905, I4484_17485.
* D-Glucose 1-phosphate <=> UDP-glucose. UTP + D-Glucose 1-phosphate <=> Diphosphate + UDP-glucose (R00289, EC 2.7.7.9). Catalysed by UTP--glucose-1-phosphate uridylyltransferase: galU (I4484_11020).
* D-Glucose 1-phosphate <=> alpha-D-Glucose 6-phosphate (R00959, EC 5.4.2.2). Catalysed by phosphomannomutase / phosphoglucomutase: I4484_02455.

The pathway described above: Galactose metabolism - Halomonas sp. SS10-MC5
KEGG pathway hcam00052
Class: Metabolism > Carbohydrate metabolism

[Modules complete in this genome]
* Galactonate degradation, De Ley-Doudoroff pathway, galactonate => glycerate-3P (M00552)
